EMBL GEMs Lactobacillus salivarius UCC118: Valine, leucine, and isoleucine metabolism
Organism: Lactobacillus salivarius UCC118
7 reactions and 2 genes.
The model file names no subsystems; reactions are grouped by the subsystem or pathway that their identifiers have in BiGG, VMH, KEGG or MetaCyc, so a group may be only a fragment of its pathway.

1. 2-aceto-2-hydroxybutanoate synthase, EC 2.2.1.6
   2-Oxobutanoate + H+ + Pyruvate => (S)-2-Aceto-2-hydroxybutanoate + CO2  (cytosol)
   Genes: YP_535084.1

2. Ketol-acid reductoisomerase (2-Acetolactate), EC 1.1.1.86
   (S)-2-Aceto-2-hydroxybutanoate + H+ + NADPH <=> (R)-2,3-Dihydroxy-3-methylpentanoate + NADP+  (cytosol)

3. Dihydroxy-acid dehydratase (2,3-dihydroxy-3-methylpentanoate), EC 4.2.1.9
   (R)-2,3-Dihydroxy-3-methylpentanoate => (S)-3-Methyl-2-oxopentanoate + H2O  (cytosol)

4. Isoleucine transaminase, EC 2.6.1.42
   2-Oxoglutarate + L-Isoleucine <=> (S)-3-Methyl-2-oxopentanoate + L-Glutamate  (cytosol)
   Genes: YP_534967.1

5. Leucine transaminase, EC 2.6.1.67
   2-Oxoglutarate + L-Leucine <=> 4-Methyl-2-oxopentanoate + L-Glutamate  (cytosol)
   Genes: YP_534967.1

6. Valine transaminase, EC 2.6.1.6
   2-Oxoglutarate + L-Valine <=> 3-Methyl-2-oxobutanoate + L-Glutamate  (cytosol)
   Genes: YP_534967.1

7. Acetolactate synthase, EC 2.2.1.6
   H+ + 2 Pyruvate => (S)-2-Acetolactate + CO2  (cytosol)
   Genes: YP_535084.1

Genes: YP_535084.1, YP_534967.1